One subsystem of bin_26_operams (gzampieri/coco_paper), a genome-scale metabolic model of an organism or community that the file does not name: 7 reactions and 1 gene.
The model file names no subsystems; reactions are grouped by the subsystem or pathway that their identifiers have in BiGG, VMH, KEGG or MetaCyc, so a group may be only a fragment of its pathway.

1. Ribose-5-phosphate isomerase, EC 5.3.1.6
   Alpha-D-Ribose 5-phosphate ⇌ D-Ribulose 5-phosphate  (cytosol)
   Genes: bin_26_operams__1_300

2. Ribulose 5-phosphate 3-epimerase, EC 5.1.3.1
   D-Ribulose 5-phosphate ⇌ D-Xylulose 5-phosphate  (cytosol)

3. Transketolase, EC 2.2.1.1
   Alpha-D-Ribose 5-phosphate + D-Xylulose 5-phosphate ⇌ Glyceraldehyde 3-phosphate + Sedoheptulose 7-phosphate  (cytosol)

4. Transaldolase, EC 2.2.1.2
   Glyceraldehyde 3-phosphate + Sedoheptulose 7-phosphate ⇌ D-Erythrose 4-phosphate + D-Fructose 6-phosphate  (cytosol)

5. Sedoheptulose 1,7-bisphosphate D-glyceraldehyde-3-phosphate-lyase, EC 4.1.2.13
   Sedoheptulose 1,7-bisphosphate ⇌ Dihydroxyacetone phosphate + D-Erythrose 4-phosphate  (cytosol)

6. Transketolase, EC 2.2.1.1
   D-Erythrose 4-phosphate + D-Xylulose 5-phosphate ⇌ D-Fructose 6-phosphate + Glyceraldehyde 3-phosphate  (cytosol)

7. Sedoheptulose-bisphosphatase, EC 3.1.3.37
   H2O + Sedoheptulose 1,7-bisphosphate → Phosphate + Sedoheptulose 7-phosphate  (cytosol)

Subsystem: Pentose phosphate pathway